Riboflavin metabolism in Saccharomyces cerevisiae S288C
Subsystem of Model Exported from COBRA Toolbox (hongzhonglu/yeast_GEM_multi_omics_analysis), a genome-scale metabolic model of Saccharomyces cerevisiae S288C. It holds 12 reactions and 13 genes.

1. 3,4-dihydroxy-2-butanone-4-phosphate synthase
   D-ribulose 5-phosphate → 2-hydroxy-3-oxobutyl phosphate + formate + H+  (cytoplasm)
   Genes: RIB3 [YDR487C]

2. riboflavin synthase
   2-hydroxy-3-oxobutyl phosphate + 5-amino-6-(D-ribitylamino)uracil → 6,7-dimethyl-8-(1-D-ribityl)lumazine + H+ + 2 H2O + phosphate  (cytoplasm)
   Genes: RIB4 [YOL143C]
   Note: model.S(601,738) curated (PR #222)

3. riboflavin synthase
   2 6,7-dimethyl-8-(1-D-ribityl)lumazine + H+ → 5-amino-6-(D-ribitylamino)uracil + riboflavin  (cytoplasm)
   Genes: RIB5 [YBR256C]
   Note: model.S(601,739) curated (PR #222)

4. riboflavin kinase
   ATP + riboflavin → ADP + FMN + H+  (cytoplasm)
   Genes: FMN1 [YDR236C]

5. FMN adenylyltransferase
   ATP + FMN + H+ → diphosphate + FAD  (cytoplasm)
   Genes: FAD1 [YDL045C]

6. riboflavin-5-phosphate phosphohydrolase
   FMN + H2O ⇌ phosphate + riboflavin  (cytoplasm)
   Genes: DIA3 [YDL024C]
   Note: added after new annotation (PR #142)

7. acid phosphatase (secreted)
   FMN + H2O → phosphate + riboflavin  (cytoplasm)
   Genes: PHO5 [YBR093C] or PHO11 [YAR071W] or PHO3 [YBR092C] or PHO12 [YHR215W]

8. GTP cyclohydrolase II
   GTP + 3 H2O → 2,5-diamino-4-hydroxy-6-(5-phosphoribosylamino)pyrimidine + diphosphate + formate + 2 H+  (cytoplasm)
   Genes: RIB1 [YBL033C]

9. 2,5-diamino-6-ribosylamino-4(3H)-pyrimidinone 5'-phosphate reductase (NADPH)
   2,5-diamino-4-hydroxy-6-(5-phosphoribosylamino)pyrimidine + H+ + NADPH → 2,5-diamino-6-(5-phosphono)ribitylamino-4(3H)-pyrimidinone + NADP(+)  (cytoplasm)
   Genes: RIB7 [YBR153W]

10. 2,5-diamino-6-ribitylamino-4(3H)-pyrimidinone 5'-phosphate deaminase
   2,5-diamino-6-(5-phosphono)ribitylamino-4(3H)-pyrimidinone + H+ + H2O → 5-amino-6-(5-phosphoribitylamino)uracil + ammonium  (cytoplasm)
   Genes: RIB2 [YOL066C]
   Note: KEGG ID curated (PR #220)

11. pyrimidine phosphatase
   5-amino-6-(5-phosphoribitylamino)uracil + H2O → 5-amino-6-(D-ribitylamino)uracil + phosphate  (cytoplasm)

12. riboflavin kinase
   ATP + riboflavin → ADP + FMN + H+  (cytoplasm)
   Genes: FMN1 [YDR236C]

Genes: RIB2, RIB7, RIB3, PHO5, PHO11, PHO3, PHO12, FAD1, RIB1, FMN1, RIB4, RIB5, DIA3